A KEGG organism pathway
Organism: Mucilaginibacter sp. PAMC 26640 (Prokaryotes > Bacteria > Bacteroidota > Mucilaginibacter)
The steps and any description are KEGG's general ones. This genome's genes are matched to them by orthology.

Reactions:
- 4-Amino-5-hydroxymethyl-2-methylpyrimidine diphosphate + 2-(2-Carboxy-4-methylthiazol-5-yl)ethyl phosphate => Thiamin monophosphate. 4-Amino-5-hydroxymethyl-2-methylpyrimidine diphosphate + 2-(2-Carboxy-4-methylthiazol-5-yl)ethyl phosphate <=> Thiamin monophosphate + Diphosphate + CO2 (R10712, EC 2.5.1.3). Catalysed by thiamine-phosphate pyrophosphorylase: A0256_04990.
- Thiamin monophosphate => Thiamin diphosphate. ATP + Thiamin monophosphate <=> ADP + Thiamin diphosphate (R00617, EC 2.7.4.16). Catalysed by thiamine-monophosphate kinase: A0256_05725.
- Thiamin monophosphate => Thiamine. Thiamin monophosphate + H2O <=> Thiamine + Orthophosphate (R02135, EC 3.1.3.1). Catalysed by alkaline phosphatase: A0256_16930.
- 4-Amino-5-hydroxymethyl-2-methylpyrimidine diphosphate + 4-Methyl-5-(2-phosphooxyethyl)thiazole => Thiamin monophosphate. 4-Amino-5-hydroxymethyl-2-methylpyrimidine diphosphate + 4-Methyl-5-(2-phosphooxyethyl)thiazole <=> Diphosphate + Thiamin monophosphate (R03223, EC 2.5.1.3). Catalysed by thiamine-phosphate pyrophosphorylase: A0256_04990.
- Thiamin diphosphate => Thiamin triphosphate. Thiamin diphosphate + ADP <=> Thiamin triphosphate + AMP (R11319, EC 2.7.4.3). Catalysed by adenylate kinase: A0256_10420.
- D-Glyceraldehyde 3-phosphate + Pyruvate => 1-Deoxy-D-xylulose 5-phosphate. Pyruvate + D-Glyceraldehyde 3-phosphate <=> 1-Deoxy-D-xylulose 5-phosphate + CO2 (R05636, EC 2.2.1.7). Catalysed by 1-deoxy-D-xylulose-5-phosphate synthase: A0256_03630.
- [Enzyme]-cysteine + L-Cysteine => [Enzyme]-S-sulfanylcysteine. [Enzyme]-cysteine + L-Cysteine <=> [Enzyme]-S-sulfanylcysteine + L-Alanine (R07460, EC 2.8.1.7). Catalysed by cysteine desulfurase: A0256_11800, A0256_16300, A0256_19005.

Other genes on the map:
- A0256_06025: ribosome small subunit-dependent GTPase

Name of this pathway: Thiamine metabolism - Mucilaginibacter sp. PAMC 26640
KEGG pathway mup00730
Class: Metabolism > Metabolism of cofactors and vitamins
